A KEGG organism pathway
Organism: Aequorivita iocasae (Prokaryotes > Bacteria > Bacteroidota > Aequorivita)
The steps and any description are KEGG's general ones. This genome's genes are matched to them by orthology.

[Reaction sequence 1]
1. Acetyl-[acyl-carrier protein] + Malonyl-[acyl-carrier protein] => Acetoacetyl-[acp]. Acetyl-[acyl-carrier protein] + Malonyl-[acyl-carrier protein] <=> Acetoacetyl-[acp] + CO2 + Acyl-carrier protein (R04355, EC 2.3.1.179, 2.3.1.41). Catalysed by 3-oxoacyl-[acyl-carrier-protein] synthase I: JK629_06245, JK629_06305, JK629_06325, JK629_12795; 3-oxoacyl-[acyl-carrier-protein] synthase II: fabF (JK629_05425).
2. Acetoacetyl-[acp] => (3R)-3-Hydroxybutanoyl-[acyl-carrier protein]. (3R)-3-Hydroxybutanoyl-[acyl-carrier protein] + NADP+ <=> Acetoacetyl-[acp] + NADPH + H+ (R04533, EC 1.1.1.100). Catalysed by 3-oxoacyl-[acyl-carrier protein] reductase: JK629_01365, fabG (JK629_06240), fabG (JK629_12400).
3. (3R)-3-Hydroxybutanoyl-[acyl-carrier protein] => But-2-enoyl-[acyl-carrier protein]. (3R)-3-Hydroxybutanoyl-[acyl-carrier protein] <=> But-2-enoyl-[acyl-carrier protein] + H2O (R04428, EC 4.2.1.59). Catalysed by 3-hydroxyacyl-[acyl-carrier-protein] dehydratase: JK629_06350, JK629_12800; UDP-3-O-[3-hydroxymyristoyl] N-acetylglucosamine deacetylase / 3-hydroxyacyl-[acyl-carrier-protein] dehydratase: JK629_12370.
4. But-2-enoyl-[acyl-carrier protein] => Butyryl-[acp]. Butyryl-[acp] + NAD+ <=> But-2-enoyl-[acyl-carrier protein] + NADH + H+ (R04429, EC 1.3.1.9). Catalysed by enoyl-[acyl-carrier protein] reductase I: JK629_15345; enoyl-[acyl-carrier protein] reductase II: JK629_09790. Alternatively: Butyryl-[acp] + NADP+ <=> But-2-enoyl-[acyl-carrier protein] + NADPH + H+ (R04430, EC 1.3.1.10). Catalysed by enoyl-[acyl-carrier protein] reductase I: JK629_15345.
5. Butyryl-[acp] + Malonyl-[acyl-carrier protein] => 3-Oxohexanoyl-[acp]. Butyryl-[acp] + Malonyl-[acyl-carrier protein] <=> 3-Oxohexanoyl-[acp] + CO2 + Acyl-carrier protein (R04952, EC 2.3.1.179, 2.3.1.41). Catalysed by 3-oxoacyl-[acyl-carrier-protein] synthase I: JK629_06245, JK629_06305, JK629_06325, JK629_12795; 3-oxoacyl-[acyl-carrier-protein] synthase II: fabF.
6. 3-Oxohexanoyl-[acp] => (3R)-3-Hydroxyhexanoyl-[acyl-carrier protein]. (3R)-3-Hydroxyhexanoyl-[acyl-carrier protein] + NADP+ <=> 3-Oxohexanoyl-[acp] + NADPH + H+ (R04953, EC 1.1.1.100). Catalysed by 3-oxoacyl-[acyl-carrier protein] reductase: JK629_01365, fabG.
7. (3R)-3-Hydroxyhexanoyl-[acyl-carrier protein] => trans-Hex-2-enoyl-[acp]. (3R)-3-Hydroxyhexanoyl-[acyl-carrier protein] <=> trans-Hex-2-enoyl-[acp] + H2O (R04954, EC 4.2.1.59). Catalysed by 3-hydroxyacyl-[acyl-carrier-protein] dehydratase: JK629_06350, JK629_12800; UDP-3-O-[3-hydroxymyristoyl] N-acetylglucosamine deacetylase / 3-hydroxyacyl-[acyl-carrier-protein] dehydratase: JK629_12370.
8. trans-Hex-2-enoyl-[acp] => Hexanoyl-[acp]. Hexanoyl-[acp] + NAD+ <=> trans-Hex-2-enoyl-[acp] + NADH + H+ (R04955, EC 1.3.1.9). Catalysed by enoyl-[acyl-carrier protein] reductase I: JK629_15345; enoyl-[acyl-carrier protein] reductase II: JK629_09790. Alternatively: Hexanoyl-[acp] + NADP+ <=> trans-Hex-2-enoyl-[acp] + NADPH + H+ (R04956, EC 1.3.1.10). Catalysed by enoyl-[acyl-carrier protein] reductase I: JK629_15345.
9. Hexanoyl-[acp] + Malonyl-[acyl-carrier protein] => 3-Oxooctanoyl-[acp]. Hexanoyl-[acp] + Malonyl-[acyl-carrier protein] <=> 3-Oxooctanoyl-[acp] + CO2 + Acyl-carrier protein (R04957, EC 2.3.1.179, 2.3.1.41). Catalysed by 3-oxoacyl-[acyl-carrier-protein] synthase I: JK629_06245, JK629_06305, JK629_06325, JK629_12795; 3-oxoacyl-[acyl-carrier-protein] synthase II: fabF.
10. 3-Oxooctanoyl-[acp] => (3R)-3-Hydroxyoctanoyl-[acyl-carrier protein]. (3R)-3-Hydroxyoctanoyl-[acyl-carrier protein] + NADP+ <=> 3-Oxooctanoyl-[acp] + NADPH + H+ (R04536, EC 1.1.1.100). Catalysed by 3-oxoacyl-[acyl-carrier protein] reductase: JK629_01365, fabG.
11. (3R)-3-Hydroxyoctanoyl-[acyl-carrier protein] => trans-Oct-2-enoyl-[acp]. (3R)-3-Hydroxyoctanoyl-[acyl-carrier protein] <=> trans-Oct-2-enoyl-[acp] + H2O (R04537, EC 4.2.1.59). Catalysed by 3-hydroxyacyl-[acyl-carrier-protein] dehydratase: JK629_06350, JK629_12800; UDP-3-O-[3-hydroxymyristoyl] N-acetylglucosamine deacetylase / 3-hydroxyacyl-[acyl-carrier-protein] dehydratase: JK629_12370.
12. trans-Oct-2-enoyl-[acp] => Octanoyl-[acp]. Octanoyl-[acp] + NAD+ <=> trans-Oct-2-enoyl-[acp] + NADH + H+ (R04958, EC 1.3.1.9). Catalysed by enoyl-[acyl-carrier protein] reductase I: JK629_15345; enoyl-[acyl-carrier protein] reductase II: JK629_09790. Alternatively: Octanoyl-[acp] + NADP+ <=> trans-Oct-2-enoyl-[acp] + NADPH + H+ (R04959, EC 1.3.1.10). Catalysed by enoyl-[acyl-carrier protein] reductase I: JK629_15345.
13. Octanoyl-[acp] + Malonyl-[acyl-carrier protein] => 3-Oxodecanoyl-[acp]. Octanoyl-[acp] + Malonyl-[acyl-carrier protein] <=> 3-Oxodecanoyl-[acp] + CO2 + Acyl-carrier protein (R04960, EC 2.3.1.179, 2.3.1.41). Catalysed by 3-oxoacyl-[acyl-carrier-protein] synthase I: JK629_06245, JK629_06305, JK629_06325, JK629_12795; 3-oxoacyl-[acyl-carrier-protein] synthase II: fabF.
14. 3-Oxodecanoyl-[acp] => (3R)-3-Hydroxydecanoyl-[acyl-carrier protein]. (3R)-3-Hydroxydecanoyl-[acyl-carrier protein] + NADP+ <=> 3-Oxodecanoyl-[acp] + NADPH (R04534, EC 1.1.1.100). Catalysed by 3-oxoacyl-[acyl-carrier protein] reductase: JK629_01365, fabG.
15. (3R)-3-Hydroxydecanoyl-[acyl-carrier protein] => trans-Dec-2-enoyl-[acp]. (3R)-3-Hydroxydecanoyl-[acyl-carrier protein] <=> trans-Dec-2-enoyl-[acp] + H2O (R04535, EC 4.2.1.59). Catalysed by 3-hydroxyacyl-[acyl-carrier-protein] dehydratase: JK629_06350, JK629_12800; UDP-3-O-[3-hydroxymyristoyl] N-acetylglucosamine deacetylase / 3-hydroxyacyl-[acyl-carrier-protein] dehydratase: JK629_12370.
16. trans-Dec-2-enoyl-[acp] => Decanoyl-[acp]. Decanoyl-[acp] + NAD+ <=> trans-Dec-2-enoyl-[acp] + NADH + H+ (R04961, EC 1.3.1.9). Catalysed by enoyl-[acyl-carrier protein] reductase I: JK629_15345; enoyl-[acyl-carrier protein] reductase II: JK629_09790. Alternatively: Decanoyl-[acp] + NADP+ <=> trans-Dec-2-enoyl-[acp] + NADPH + H+ (R04962, EC 1.3.1.10). Catalysed by enoyl-[acyl-carrier protein] reductase I: JK629_15345.
17. Decanoyl-[acp] + Malonyl-[acyl-carrier protein] => 3-Oxododecanoyl-[acp]. Decanoyl-[acp] + Malonyl-[acyl-carrier protein] <=> 3-Oxododecanoyl-[acp] + CO2 + Acyl-carrier protein (R04963, EC 2.3.1.179, 2.3.1.41). Catalysed by 3-oxoacyl-[acyl-carrier-protein] synthase I: JK629_06245, JK629_06305, JK629_06325, JK629_12795; 3-oxoacyl-[acyl-carrier-protein] synthase II: fabF.
18. 3-Oxododecanoyl-[acp] => (3R)-3-Hydroxydodecanoyl-[acyl-carrier protein]. (3R)-3-Hydroxydodecanoyl-[acyl-carrier protein] + NADP+ <=> 3-Oxododecanoyl-[acp] + NADPH + H+ (R04964, EC 1.1.1.100). Catalysed by 3-oxoacyl-[acyl-carrier protein] reductase: JK629_01365, fabG.
19. (3R)-3-Hydroxydodecanoyl-[acyl-carrier protein] => trans-Dodec-2-enoyl-[acp]. (3R)-3-Hydroxydodecanoyl-[acyl-carrier protein] <=> trans-Dodec-2-enoyl-[acp] + H2O (R04965, EC 4.2.1.59). Catalysed by 3-hydroxyacyl-[acyl-carrier-protein] dehydratase: JK629_06350, JK629_12800; UDP-3-O-[3-hydroxymyristoyl] N-acetylglucosamine deacetylase / 3-hydroxyacyl-[acyl-carrier-protein] dehydratase: JK629_12370.
20. trans-Dodec-2-enoyl-[acp] => Dodecanoyl-[acyl-carrier protein]. Dodecanoyl-[acyl-carrier protein] + NAD+ <=> trans-Dodec-2-enoyl-[acp] + NADH + H+ (R04724, EC 1.3.1.9). Catalysed by enoyl-[acyl-carrier protein] reductase I: JK629_15345; enoyl-[acyl-carrier protein] reductase II: JK629_09790. Alternatively: Dodecanoyl-[acyl-carrier protein] + NADP+ <=> trans-Dodec-2-enoyl-[acp] + NADPH + H+ (R04725, EC 1.3.1.10). Catalysed by enoyl-[acyl-carrier protein] reductase I: JK629_15345.
21. Dodecanoyl-[acyl-carrier protein] + Malonyl-[acyl-carrier protein] => 3-Oxotetradecanoyl-[acp]. Dodecanoyl-[acyl-carrier protein] + Malonyl-[acyl-carrier protein] <=> 3-Oxotetradecanoyl-[acp] + CO2 + Acyl-carrier protein (R04726, EC 2.3.1.179, 2.3.1.41). Catalysed by 3-oxoacyl-[acyl-carrier-protein] synthase I: JK629_06245, JK629_06305, JK629_06325, JK629_12795; 3-oxoacyl-[acyl-carrier-protein] synthase II: fabF.
22. 3-Oxotetradecanoyl-[acp] => (3R)-3-Hydroxytetradecanoyl-[acyl-carrier protein]. (3R)-3-Hydroxytetradecanoyl-[acyl-carrier protein] + NADP+ <=> 3-Oxotetradecanoyl-[acp] + NADPH + H+ (R04566, EC 1.1.1.100). Catalysed by 3-oxoacyl-[acyl-carrier protein] reductase: JK629_01365, fabG.
23. (3R)-3-Hydroxytetradecanoyl-[acyl-carrier protein] => trans-Tetradec-2-enoyl-[acp]. (3R)-3-Hydroxytetradecanoyl-[acyl-carrier protein] <=> trans-Tetradec-2-enoyl-[acp] + H2O (R04568, EC 4.2.1.59). Catalysed by 3-hydroxyacyl-[acyl-carrier-protein] dehydratase: JK629_06350, JK629_12800; UDP-3-O-[3-hydroxymyristoyl] N-acetylglucosamine deacetylase / 3-hydroxyacyl-[acyl-carrier-protein] dehydratase: JK629_12370.
24. trans-Tetradec-2-enoyl-[acp] => Tetradecanoyl-[acp]. Tetradecanoyl-[acp] + NAD+ <=> trans-Tetradec-2-enoyl-[acp] + NADH + H+ (R04966, EC 1.3.1.9). Catalysed by enoyl-[acyl-carrier protein] reductase I: JK629_15345; enoyl-[acyl-carrier protein] reductase II: JK629_09790. Alternatively: Tetradecanoyl-[acp] + NADP+ <=> trans-Tetradec-2-enoyl-[acp] + NADPH + H+ (R04967, EC 1.3.1.10). Catalysed by enoyl-[acyl-carrier protein] reductase I: JK629_15345.
25. Tetradecanoyl-[acp] + Malonyl-[acyl-carrier protein] => 3-Oxohexadecanoyl-[acp]. Tetradecanoyl-[acp] + Malonyl-[acyl-carrier protein] <=> 3-Oxohexadecanoyl-[acp] + CO2 + Acyl-carrier protein (R04968, EC 2.3.1.179, 2.3.1.41). Catalysed by 3-oxoacyl-[acyl-carrier-protein] synthase I: JK629_06245, JK629_06305, JK629_06325, JK629_12795; 3-oxoacyl-[acyl-carrier-protein] synthase II: fabF.
26. 3-Oxohexadecanoyl-[acp] => (3R)-3-Hydroxypalmitoyl-[acyl-carrier protein]. (3R)-3-Hydroxypalmitoyl-[acyl-carrier protein] + NADP+ <=> 3-Oxohexadecanoyl-[acp] + NADPH + H+ (R04543, EC 1.1.1.100). Catalysed by 3-oxoacyl-[acyl-carrier protein] reductase: JK629_01365, fabG.
27. (3R)-3-Hydroxypalmitoyl-[acyl-carrier protein] => trans-Hexadec-2-enoyl-[acp]. (3R)-3-Hydroxypalmitoyl-[acyl-carrier protein] <=> trans-Hexadec-2-enoyl-[acp] + H2O (R04544, EC 4.2.1.59). Catalysed by 3-hydroxyacyl-[acyl-carrier-protein] dehydratase: JK629_06350, JK629_12800; UDP-3-O-[3-hydroxymyristoyl] N-acetylglucosamine deacetylase / 3-hydroxyacyl-[acyl-carrier-protein] dehydratase: JK629_12370.
28. trans-Hexadec-2-enoyl-[acp] => Hexadecanoyl-[acp]. Hexadecanoyl-[acp] + NAD+ <=> trans-Hexadec-2-enoyl-[acp] + NADH + H+ (R04969, EC 1.3.1.9). Catalysed by enoyl-[acyl-carrier protein] reductase I: JK629_15345; enoyl-[acyl-carrier protein] reductase II: JK629_09790. Alternatively: Hexadecanoyl-[acp] + NADP+ <=> trans-Hexadec-2-enoyl-[acp] + NADPH + H+ (R04970, EC 1.3.1.10). Catalysed by enoyl-[acyl-carrier protein] reductase I: JK629_15345.

[Reaction sequence 2 (genes listed for only part of it)]
1. Acetyl-CoA => Malonyl-CoA. ATP + Acetyl-CoA + HCO3- <=> ADP + Orthophosphate + Malonyl-CoA (R00742, EC 6.4.1.2). Catalysed by acetyl-CoA carboxylase, biotin carboxylase subunit: accC (JK629_05180); acetyl-CoA carboxylase carboxyl transferase subunit alpha: JK629_10170; acetyl-CoA carboxylase carboxyl transferase subunit beta: JK629_01625; acetyl-CoA carboxylase biotin carboxyl carrier protein: accB (JK629_05175).
2. Malonyl-CoA => Malonyl-[acyl-carrier protein]. Malonyl-CoA + Acyl-carrier protein <=> CoA + Malonyl-[acyl-carrier protein] (R01626, EC 2.3.1.39). Catalysed by [acyl-carrier-protein] S-malonyltransferase: fabD (JK629_02955).
3. From the substrate of step 1: Acetyl-CoA => Acetyl-[acyl-carrier protein]. Reaction R01624. No gene is listed for this step.
4. Acetyl-[acyl-carrier protein] + Malonyl-[acyl-carrier protein] => Acetoacetyl-[acp]. Reaction R04355 (JK629_06245, JK629_06305, JK629_06325, JK629_12795, fabF), as in step 1 of reaction sequence 1.
- Alternative to steps 3-4: Acetyl-CoA + Malonyl-[acyl-carrier protein] => Acetoacetyl-[acp]. Acetyl-CoA + Malonyl-[acyl-carrier protein] <=> Acetoacetyl-[acp] + CoA + CO2 (R10707, EC 2.3.1.180). Catalysed by 3-oxoacyl-[acyl-carrier-protein] synthase III: JK629_02575, JK629_05170, JK629_06265, JK629_09535.

[Further reactions]
- (S)-3-Hydroxyhexadecanoyl-CoA <=> 3-Oxopalmitoyl-CoA. (S)-3-Hydroxyhexadecanoyl-CoA + NAD+ <=> 3-Oxopalmitoyl-CoA + NADH + H+ (R04737, EC 1.1.1.35). Catalysed by 3-hydroxyacyl-CoA dehydrogenase: JK629_13935.
- 3-Oxopalmitoyl-CoA <=> Tetradecanoyl-CoA + Acetyl-CoA. Tetradecanoyl-CoA + Acetyl-CoA <=> CoA + 3-Oxopalmitoyl-CoA (R03991, EC 2.3.1.16). Catalysed by acetyl-CoA acyltransferase: JK629_13945.
- (S)-3-Hydroxytetradecanoyl-CoA <=> 3-Oxotetradecanoyl-CoA. (S)-3-Hydroxytetradecanoyl-CoA + NAD+ <=> 3-Oxotetradecanoyl-CoA + NADH (R04739, EC 1.1.1.35). Catalysed by 3-hydroxyacyl-CoA dehydrogenase: JK629_13935.
- 3-Oxotetradecanoyl-CoA <=> Lauroyl-CoA + Acetyl-CoA. Lauroyl-CoA + Acetyl-CoA <=> CoA + 3-Oxotetradecanoyl-CoA (R03858, EC 2.3.1.16). Catalysed by acetyl-CoA acyltransferase: JK629_13945.
- (S)-3-Hydroxydodecanoyl-CoA <=> 3-Oxododecanoyl-CoA. (S)-3-Hydroxydodecanoyl-CoA + NAD+ <=> 3-Oxododecanoyl-CoA + NADH + H+ (R04741, EC 1.1.1.35). Catalysed by 3-hydroxyacyl-CoA dehydrogenase: JK629_13935.
- 3-Oxododecanoyl-CoA <=> Decanoyl-CoA + Acetyl-CoA. Decanoyl-CoA + Acetyl-CoA <=> CoA + 3-Oxododecanoyl-CoA (R04742, EC 2.3.1.16). Catalysed by acetyl-CoA acyltransferase: JK629_13945.
- (S)-Hydroxydecanoyl-CoA <=> 3-Oxodecanoyl-CoA. (S)-Hydroxydecanoyl-CoA + NAD+ <=> 3-Oxodecanoyl-CoA + NADH + H+ (R04743, EC 1.1.1.35). Catalysed by 3-hydroxyacyl-CoA dehydrogenase: JK629_13935.
- 3-Oxodecanoyl-CoA <=> Octanoyl-CoA + Acetyl-CoA. Octanoyl-CoA + Acetyl-CoA <=> CoA + 3-Oxodecanoyl-CoA (R03778, EC 2.3.1.16). Catalysed by acetyl-CoA acyltransferase: JK629_13945.
- (S)-3-Hydroxyoctanoyl-CoA <=> 3-Oxooctanoyl-CoA. (S)-3-Hydroxyoctanoyl-CoA + NAD+ <=> 3-Oxooctanoyl-CoA + NADH + H+ (R04745, EC 1.1.1.35). Catalysed by 3-hydroxyacyl-CoA dehydrogenase: JK629_13935.
- 3-Oxooctanoyl-CoA <=> Hexanoyl-CoA + Acetyl-CoA. Hexanoyl-CoA + Acetyl-CoA <=> CoA + 3-Oxooctanoyl-CoA (R04747, EC 2.3.1.16). Catalysed by acetyl-CoA acyltransferase: JK629_13945.
- (S)-Hydroxyhexanoyl-CoA <=> 3-Oxohexanoyl-CoA. (S)-Hydroxyhexanoyl-CoA + NAD+ <=> 3-Oxohexanoyl-CoA + NADH + H+ (R04748, EC 1.1.1.35). Catalysed by 3-hydroxyacyl-CoA dehydrogenase: JK629_13935.
- 3-Oxohexanoyl-CoA <=> Butanoyl-CoA + Acetyl-CoA. Acetyl-CoA + Butanoyl-CoA <=> CoA + 3-Oxohexanoyl-CoA (R01177, EC 2.3.1.16, 2.3.1.9). Catalysed by acetyl-CoA C-acetyltransferase: JK629_13010; acetyl-CoA acyltransferase: JK629_13945.
- (S)-3-Hydroxybutanoyl-CoA <=> Acetoacetyl-CoA. (S)-3-Hydroxybutanoyl-CoA + NAD+ <=> Acetoacetyl-CoA + NADH + H+ (R01975, EC 1.1.1.35). Catalysed by 3-hydroxyacyl-CoA dehydrogenase: JK629_13935.
- Acetoacetyl-CoA <=> Acetyl-CoA. 2 Acetyl-CoA <=> CoA + Acetoacetyl-CoA (R00238, EC 2.3.1.16, 2.3.1.9). Catalysed by acetyl-CoA C-acetyltransferase: JK629_13010; acetyl-CoA acyltransferase: JK629_13945.
- Hexadecanoic acid => Palmitoyl-CoA. ATP + Hexadecanoic acid + CoA <=> AMP + Palmitoyl-CoA + Diphosphate (R01280, EC 6.2.1.3). Catalysed by long-chain-fatty-acid---CoA ligase: JK629_13915.
- Hexadecanoyl-[acp] => 3-Oxostearoyl-[acp]. Hexadecanoyl-[acp] + Malonyl-[acyl-carrier protein] <=> 3-Oxostearoyl-[acp] + Acyl-carrier protein + CO2 (R07762, EC 2.3.1.179, 2.3.1.41). Catalysed by 3-oxoacyl-[acyl-carrier-protein] synthase I: JK629_06245, JK629_06305, JK629_06325, JK629_12795; 3-oxoacyl-[acyl-carrier-protein] synthase II: fabF.
- 3-Oxostearoyl-[acp] => (3R)-3-Hydroxyoctadecanoyl-[acyl-carrier protein]. 3-Oxostearoyl-[acp] + NADPH + H+ <=> (3R)-3-Hydroxyoctadecanoyl-[acyl-carrier protein] + NADP+ (R07763, EC 1.1.1.100). Catalysed by 3-oxoacyl-[acyl-carrier protein] reductase: JK629_01365, fabG.
- (3R)-3-Hydroxyoctadecanoyl-[acyl-carrier protein] => (2E)-Octadecenoyl-[acp]. (3R)-3-Hydroxyoctadecanoyl-[acyl-carrier protein] <=> (2E)-Octadecenoyl-[acp] + H2O (R07764, EC 2.3.1.-, 4.2.1.-). Catalysed by 3-hydroxyacyl-[acyl-carrier-protein] dehydratase: JK629_06350, JK629_12800.
- (2E)-Octadecenoyl-[acp] => Octadecanoyl-[acyl-carrier protein]. (2E)-Octadecenoyl-[acp] + NADH + H+ <=> Octadecanoyl-[acyl-carrier protein] + NAD+ (R07765, EC 1.3.1.9). Catalysed by enoyl-[acyl-carrier protein] reductase I: JK629_15345; enoyl-[acyl-carrier protein] reductase II: JK629_09790.
- Links Octadecanoyl-[acyl-carrier protein] and Oleoyl-[acyl-carrier protein]. Octadecanoyl-[acyl-carrier protein] + 2 Reduced ferredoxin + Oxygen + 2 H+ <=> Oleoyl-[acyl-carrier protein] + 2 Oxidized ferredoxin + 2 H2O (R03370, EC 1.14.19.2). Catalysed by acyl-[acyl-carrier protein] desaturase: JK629_05325.

The pathway described above: Fatty acid metabolism - Aequorivita iocasae
KEGG pathway aic01212
Class: Pathway map

[Modules complete in this genome]
- beta-Oxidation, acyl-CoA synthesis (M00086)
- Fatty acid biosynthesis, initiation (M00082)
- Fatty acid biosynthesis, elongation (M00083)
